Cysteine and methionine metabolism in Bifidobacteriaceae bacterium NR026
Subsystem of 2026098.4 (emmamglass/bacterialvaginosis_interactions), a genome-scale metabolic model of Bifidobacteriaceae bacterium NR026. It holds 15 reactions and 16 genes.
The model file names no subsystems; reactions are grouped by the subsystem or pathway that their identifiers have in BiGG, VMH, KEGG or MetaCyc, so a group may be only a fragment of its pathway.
Identifiers like gva:HMPREF0424_0663 are KEGG genes, often of other species, which seem to stand in for this genome's matching genes.

1. 3-Mercaptolactate:NAD+ oxidoreductase (rxn02228_c), EC 1.1.1.27
   3-Mercaptolactate + NAD <-> Mercaptopyruvate + NADH + H+  (cytosol)
   Genes: gva:HMPREF0424_0663 or gvg:HMPREF0421_20527

2. CGT (rxn34671_c), EC 2.6.1.1, 2.6.1.3
   L-Glutamate + Mercaptopyruvate <-> 2-Oxoglutarate + L-Cysteine  (cytosol)
   Genes: gvg:HMPREF0421_20325

3. L-Cysteate:2-oxoglutarate aminotransferase (rxn33740_c), EC 2.6.1.1
   L-Cysteate + 2-Oxoglutarate <-> 3-Sulfopyruvate + L-Glutamate  (cytosol)
   Genes: gvg:HMPREF0421_20325

4. 3-Sulfino-L-Alanine:2-Oxoglutarate Aminotransferase (rxn33295_c), EC 2.6.1.1
   3-Sulfinoalanine + 2-Oxoglutarate <-> 3-Sulfinopyruvate + L-Glutamate  (cytosol)
   Genes: gvg:HMPREF0421_20325

5. 5'-methylthioadenosine nucleosidase (rxn30734_c), EC 3.2.2.16, 3.2.2.9
   H2O + 5-Methylthioadenosine <-> 5-Methylthio-D-ribose + Adenine  (cytosol)
   Genes: gvh:HMPREF9231_1204 or gvg:HMPREF0421_20379

6. S-Adenosyl-L-homocysteine homocysteinylribohydrolase (rxn00143_c), EC 3.2.2.9
   H2O + S-Adenosyl-homocysteine <-> S-Ribosylhomocysteine + Adenine  (cytosol)
   Genes: gvh:HMPREF9231_1204 or gvg:HMPREF0421_20379

7. S-(5-deoxy-D-ribos-5-yl)-L-homocysteine homocysteine-lyase[(4S)-4,5-dihydroxypentan-2,3-dione-forming] (rxn14169_c), EC 4.4.1.21
   S-Ribosylhomocysteine -> N-(3-Oxododecanoyl)homoserine lactone + Homocysteine  (cytosol)
   Genes: gvg:HMPREF0421_20913

8. ADENOSYLHOMOCYSTEINASE-RXN (rxn33400_c), EC 3.3.1.1
   H2O + S-Adenosyl-homocysteine <-> Homocysteine + Adenosine  (cytosol)
   Genes: gvh:HMPREF9231_1173

9. 5-Methyltetrahydropteroyltriglutamate---Homocysteine S-Methyltransferase (rxn35284_c), EC 2.1.1.14
   5-Methyltetrahydropteroyltri-L-glutamate + Homocysteine -> L-Methionine + Tetrahydropteroyltri-L-glutamate  (cytosol)
   Genes: gvh:HMPREF9231_0819

10. Methionine Adenosyltransferase (rxn28979_c), EC 2.5.1.6
   H2O + ATP + L-Methionine -> Phosphate + PPi + S-Adenosyl-L-methionine + H+  (cytosol)
   Genes: gvh:HMPREF9231_0802

11. DNA (cytosine-5-)-methyltransferase (rxn35283_c), EC 2.1.1.37
   DNA cytosine + S-Adenosyl-L-methionine <-> DNA 5-methylcytosine + S-Adenosyl-homocysteine + H+  (cytosol)
   Genes: plh:VT85_23895

12. 5-Methyltetrahydrofolate:L-homocysteine S-methyltransferase (rxn35345_c), EC 2.1.1.13
   5-Methyltetrahydrofolate + Homocysteine <-> L-Methionine + Tetrahydrofolate  (cytosol)
   Genes: daa:AKL17_2636

13. Serine Acetyltransferase (rxn27109_c), EC 2.3.1.30
   L-Serine + Acetyl-CoA <-> O-Acetyl-L-serine + CoA  (cytosol)
   Genes: mpl:Mpal_1220 or gvg:HMPREF0421_21032

14. Cysteine Synthase (rxn32343_c), EC 2.5.1.47, 2.5.1.65
   H2S + O-Acetyl-L-serine -> Acetate + L-Cysteine  (cytosol)
   Genes: pfla:Pflav_073950 or gvg:HMPREF0421_21031

15. L-Serine hydro-lyase (deaminating) (rxn00426_c), EC 4.3.1.17
   L-Serine <-> Dehydroalanine + H2O  (cytosol)
   Genes: gvh:HMPREF9231_1100